# Biotin metabolism - Streptococcus pyogenes A20 (serotype M1)
KEGG pathway spya00780
Organism: Streptococcus pyogenes A20 (serotype M1) (Prokaryotes > Bacteria > Bacilli > Streptococcus)
Projected from a reference pathway through KEGG orthologs, so not all of it need apply to this organism.
Class: Metabolism > Metabolism of cofactors and vitamins

## Pimeloyl-ACP biosynthesis, BioC-BioH pathway, malonyl-ACP => pimeloyl-ACP (module M00572, partly present)
Step 1: Malonyl-[acyl-carrier protein] => Malonyl-[acp] methyl ester. Reaction R09543. No gene is listed for this step.
Step 2: Malonyl-[acp] methyl ester => 3-Ketoglutaryl-[acp] methyl ester. Malonyl-[acp] methyl ester + Malonyl-[acyl-carrier protein] <=> 3-Ketoglutaryl-[acp] methyl ester + CO2 + Acyl-carrier protein (R10115, EC 2.3.1.179). Catalysed by 3-oxoacyl-[acyl-carrier-protein] synthase II: fabF (A20_1538c).
Step 3: 3-Ketoglutaryl-[acp] methyl ester => 3-Hydroxyglutaryl-[acp] methyl ester. 3-Ketoglutaryl-[acp] methyl ester + NADPH + H+ <=> 3-Hydroxyglutaryl-[acp] methyl ester + NADP+ (R10116, EC 1.1.1.100). Catalysed by 3-oxoacyl-[acyl-carrier protein] reductase: fabG2 (A20_0412), fabG (A20_1539c).
Step 4: 3-Hydroxyglutaryl-[acp] methyl ester => Enoylglutaryl-[acp] methyl ester. 3-Hydroxyglutaryl-[acp] methyl ester <=> Enoylglutaryl-[acp] methyl ester + H2O (R10117, EC 4.2.1.59). Catalysed by 3-hydroxyacyl-[acyl-carrier-protein] dehydratase: fabZ (A20_1536c).
Step 5: Enoylglutaryl-[acp] methyl ester => Glutaryl-[acp] methyl ester. Reaction R10118. No gene is listed for this step.
Step 6: Glutaryl-[acp] methyl ester => 3-Ketopimeloyl-[acp] methyl ester. Glutaryl-[acp] methyl ester + Malonyl-[acyl-carrier protein] <=> 3-Ketopimeloyl-[acp] methyl ester + CO2 + Acyl-carrier protein (R10119, EC 2.3.1.179). Catalysed by 3-oxoacyl-[acyl-carrier-protein] synthase II: fabF.
Step 7: 3-Ketopimeloyl-[acp] methyl ester => 3-Hydroxypimeloyl-[acp] methyl ester. 3-Ketopimeloyl-[acp] methyl ester + NADPH + H+ <=> 3-Hydroxypimeloyl-[acp] methyl ester + NADP+ (R10120, EC 1.1.1.100). Catalysed by 3-oxoacyl-[acyl-carrier protein] reductase: fabG2, fabG.
Step 8: 3-Hydroxypimeloyl-[acp] methyl ester => Enoylpimeloyl-[acp] methyl ester. 3-Hydroxypimeloyl-[acp] methyl ester <=> Enoylpimeloyl-[acp] methyl ester + H2O (R10121, EC 4.2.1.59). Catalysed by 3-hydroxyacyl-[acyl-carrier-protein] dehydratase: fabZ.
Step 9: Enoylpimeloyl-[acp] methyl ester => Pimeloyl-[acyl-carrier protein] methyl ester. Reaction R10122. No gene is listed for this step.
Step 10: Pimeloyl-[acyl-carrier protein] methyl ester => Pimeloyl-[acyl-carrier protein]. Reaction R09725. No gene is listed for this step.

## Further reactions
Biotin => Biotinyl-5'-AMP. ATP + Biotin <=> Diphosphate + Biotinyl-5'-AMP (R01074, EC 6.3.4.15). Catalysed by BirA family transcriptional regulator, biotin operon repressor / biotin---[acetyl-CoA-carboxylase] ligase: birA (A20_1144).
Biotinyl-5'-AMP => Holo-[carboxylase]. Biotinyl-5'-AMP + Apo-[carboxylase] <=> AMP + Holo-[carboxylase] (R05145, EC 6.3.4.15). Catalysed by BirA family transcriptional regulator, biotin operon repressor / biotin---[acetyl-CoA-carboxylase] ligase: birA.
